pyrimidine metabolism in an organism or community that the file does not name
Subsystem of new_model_v3 (LewisLabUCSD/celegans_reconciliation), a genome-scale metabolic model of an organism or community that the file does not name. It holds 32 reactions and 11 genes.

- H2O + UDP → H+ + Phosphate + UMP in the mitochondrion. Nucleoside diphosphatase  UDP (EC 3.6.1.6), encoded by F08C6.6. proteins: F08C6.6
- H2O + Deoxycytidine ⇌ Deoxyuridine + ammonia in the cytosol. Deoxycytidine deaminase (EC 3.5.4.14), no gene assigned.
- 2 Reduced thioredoxin + UDP → H2O + Oxidized thioredoxin + dUDP in the mitochondrion. Ribonucleoside-diphosphate reductase (UDP) (EC 1.17.4.1), encoded by T23G5.1 and C03C10.3. proteins: T23G5.1, C03C10.3
- ATP + dUDP → H+ + ADP + dUTP in the mitochondrion. Nucleoside-diphosphate kinase (ATP:dUDP) (EC 2.7.4.6), encoded by (R05G6.5) or (Y48G8AL.15). proteins: R05G6.5, Y48G8AL.15
- H2O + dUTP → H+ + Diphosphate + dUMP in the mitochondrion. dUTP pyrophosphatase (EC 3.6.1.23), encoded by K07A1.2. proteins: K07A1.2
- H2O + dCTP ⇌ dUTP + ammonia in the mitochondrion. dCTP deaminase (EC 3.5.4.13), encoded by K07A1.2. proteins: K07A1.2
- H2O + cytosine ⇌ Uracil + ammonia in the cytosol. Cytosine deaminase (EC 3.5.4.1), no gene assigned.
- UDP + 2 Reduced thioredoxin → H2O + dUDP + Oxidized thioredoxin in the nucleus. Ribonucleoside-diphosphate reductase (UDP), nuclear (tryparedoxin) (EC 1.17.4.1), encoded by T23G5.1 and C03C10.3. proteins: T23G5.1, C03C10.3
- ATP + dUDP → H+ + ADP + dUTP in the nucleus. Nucleoside-diphosphate kinase (ATP:dUDP) (EC 2.7.4.6), encoded by (R05G6.5) or (F25H2.5) or (Y48G8AL.15). PMID 19645718. proteins: R05G6.5, F25H2.5, Y48G8AL.15
- H2O + dUTP → Diphosphate + H+ + dUMP in the nucleus. dUTP pyrophosphatase (EC 3.6.1.23), encoded by K07A1.2. proteins: K07A1.2
- H2O + dCTP ⇌ ammonia + dUTP in the nucleus. dCTP deaminase (EC 3.5.4.13), encoded by K07A1.2. proteins: K07A1.2
- ATP + CDP → H+ + ADP + CTP in the nucleus. Nucleoside-diphosphate kinase (ATP:CDP) (EC 2.7.4.6), encoded by (R05G6.5) or (F25H2.5) or (Y48G8AL.15). PMID 19645718. proteins: R05G6.5, F25H2.5, Y48G8AL.15
- ATP + CDP → H+ + ADP + CTP in the mitochondrion. Nucleoside-diphosphate kinase (ATP:CDP) (EC 2.7.4.6), encoded by (R05G6.5) or (Y48G8AL.15). proteins: R05G6.5, Y48G8AL.15
- CTP + Electron transfer flavoprotein reduced → H2O + dCTP + Electron transfer flavoprotein oxidized in the cytosol. Ribonucleoside triphosphate reductase  CTP (EC 1.17.4.2), no gene assigned.
- H2O + dCTP ⇌ dUTP + ammonia in the cytosol. dCTP deaminase (EC 3.5.4.13), encoded by K07A1.2. proteins: K07A1.2
- H2O + dUTP ⇌ Diphosphate + dUMP in the cytosol. dUTP nucleotidohydrolase (EC 3.6.1.19), encoded by ZC395.7. proteins: ZC395.7
- GTP + Uridine ⇌ H+ + GDP + UMP in the cytosol. GTP:uridine 5'-phosphotransferase (EC 2.7.1.48), no gene assigned.
- H+ + H2O + N-Carbamoyl-beta-alanine ⇌ CO2 + beta-Alanine + ammonia in the cytosol. β-ureidopropionase (EC 3.5.1.6), encoded by F13H8.7. proteins: F13H8.7
- ATP + 2-deoxyribose → 2 H+ + ADP + 2-Deoxy-D-ribose 5-phosphate in the mitochondrion. RXN909_27_m (EC 2.7.1.15), encoded by F07A11.5. proteins: F07A11.5
- ATP + UDP → H+ + ADP + UTP in the mitochondrion. Nucleoside-diphosphate kinase (ATP:UDP) (EC 2.7.4.6), encoded by (R05G6.5) or (Y48G8AL.15). proteins: R05G6.5, Y48G8AL.15
- ATP + UDP → H+ + ADP + UTP in the nucleus. Nucleoside-diphosphate kinase (ATP:UDP) (EC 2.7.4.6), encoded by (R05G6.5) or (F25H2.5) or (Y48G8AL.15). PMID 19645718. proteins: R05G6.5, F25H2.5, Y48G8AL.15
- ATP + dTDP → H+ + ADP + dTTP in the nucleus. Nucleoside-diphosphate kinase (ATP:dTDP) (EC 2.7.4.6), encoded by (R05G6.5) or (F25H2.5) or (Y48G8AL.15). PMID 19645718. proteins: R05G6.5, F25H2.5, Y48G8AL.15
- ATP + dTDP → H+ + ADP + dTTP in the mitochondrion. Nucleoside-diphosphate kinase (ATP:dTDP) (EC 2.7.4.6), encoded by (R05G6.5) or (Y48G8AL.15). proteins: R05G6.5, Y48G8AL.15
- 2 Reduced thioredoxin + CDP → H2O + Oxidized thioredoxin + dCDP in the mitochondrion. Ribonucleoside-diphosphate reductase (CDP) (EC 1.17.4.1), encoded by T23G5.1 and C03C10.3. proteins: T23G5.1, C03C10.3
- ATP + dCDP → H+ + ADP + dCTP in the mitochondrion. Nucleoside-diphosphate kinase (ATP:dCDP) (EC 2.7.4.6), encoded by (R05G6.5) or (Y48G8AL.15). proteins: R05G6.5, Y48G8AL.15
- CDP + 2 Reduced thioredoxin → H2O + dCDP + Oxidized thioredoxin in the nucleus. Ribonucleoside-diphosphate reductase (CDP), nuclear (tryparedoxin) (EC 1.17.4.1), encoded by T23G5.1 and C03C10.3. proteins: T23G5.1, C03C10.3
- ADP + dCDP → ATP + dCMP in the nucleus. RXN909_353_n (EC 2.7.4.14), encoded by C29F7.3. proteins: C29F7.3
- ATP + dCDP → H+ + ADP + dCTP in the nucleus. Nucleoside-diphosphate kinase (ATP:dCDP) (EC 2.7.4.6), encoded by (R05G6.5) or (F25H2.5) or (Y48G8AL.15). PMID 19645718. proteins: R05G6.5, F25H2.5, Y48G8AL.15
- GTP + Cytidine ⇌ H+ + GDP + CMP in the cytosol. Cytidine kinase (GTP) (EC 2.7.1.-), no gene assigned.
- UTP + Electron transfer flavoprotein reduced → H2O + dUTP + Electron transfer flavoprotein oxidized in the cytosol. Ribonucleoside triphosphate reductase  UTP (EC 1.17.4.2), no gene assigned.
- CDP + oxidized NrdH glutaredoxin-like protein → H2O + dCDP + reduced NrdH glutaredoxin-like protein in the cytosol. RIBONUCLEOSIDE_DIP_REDUCTII_RXN_c (EC 1.17.4.-), no gene assigned.
- UDP + reduced NrdH glutaredoxin-like protein → H2O + dUDP + oxidized NrdH glutaredoxin-like protein in the cytosol. RXN0_722_c (EC 1.17.4.-), no gene assigned.